reference_database_600 (csiro/PLUM): genome-scale metabolic model of Pseudomonas aeruginosa PAO1
File reference_database_600.xml in the GitHub repository csiro/PLUM.

The model has 600 reactions, 1197 metabolites and 428 genes. Metabolites by compartment: cytosol 792, extracellular space 169, mitochondrion 63, chloroplast 48, endoplasmic reticulum 33, peroxisome 32, compartment p 26, compartment l 13, Golgi apparatus 7, nucleus 6, compartment w 5, vacuole 2, thylakoid lumen 1.
The model file names no subsystems; reactions are grouped by the subsystem or pathway that their identifiers have in BiGG, VMH, KEGG or MetaCyc, so a group may be only a fragment of its pathway.

Subsystems (reactions, genes):
- Reactions with no subsystem: 86, 106
- Transport: 76, 167
- Transport, extracellular: 39, 13
- Exchange and demand reactions: 33, 0
- Nucleotide Salvage Pathway: 22, 6
- Cofactor and Prosthetic Group Biosynthesis: 14, 19
- Phosphoglycerolipid metabolism: 12, 0
- Alternate Carbon Metabolism: 11, 18
- Cell Envelope Biosynthesis: 11, 7
- Fatty acid oxidation: 11, 0
- Glycerophospholipid metabolism: 11, 0
- Fatty acid biosynthesis: 11, 0
- Valine, leucine, and isoleucine metabolism: 8, 14
- Triacylglycerol biosynthesis: 8, 0
- Transport, Mitochondrial: 7, 0
- Folate Metabolism: 6, 10
- Lipopolysaccharide biosynthesis: 6, 0
- Arginine and proline metabolism: 5, 4
- ATP-driven transport: 5, 17
- Glycolysis / Gluconeogenesis: 5, 6
- Lipopolysaccharide Biosynthesis / Recycling: 5, 2
- EICOSANOID METABOLISM: 5, 0
- Transport, Inner Membrane: 5, 0
- Methionine Metabolism: 4, 2
- Oxidative Phosphorylation: 4, 13
- Porphyrin and chlorophyll metabolism: 4, 1
- Triacylglycerol degradation: 4, 0
- Drug metabolism: 4, 0
- Transport, Outer Membrane: 4, 0
- Bile acid synthesis: 4, 0
- Peptide metabolism: 4, 0
- Expanded Glycerophospholipid metabolism: 4, 0
- Sphingolipid metabolism: 4, 0
- Pyruvate metabolism: 3, 3
- Alanine and Aspartate Metabolism: 3, 3
- Nitrogen metabolism: 3, 2
- Threonine and Lysine Metabolism: 3, 7
- Biomass and maintenance functions: 3, 0
- Fatty acid synthesis: 3, 1
- Histidine metabolism: 3, 4
- Tyrosine, Tryptophan, and Phenylalanine Metabolism: 3, 9
- Galactose metabolism: 3, 0
- Lipid Metabolism: 3, 0
- Transport, Outer Membrane Porin: 3, 0
- Nucleotides: 3, 0
- Inorganic Ion Transport and Metabolism: 3, 0
- Inositol phosphate metabolism: 3, 0
- Glycerolipid metabolism: 3, 0
- Carnitine shuttle: 3, 0
- Galactoglycerolipid metabolism: 3, 0
- Membrane Metabolism: 3, 0
- Transport, Peroxisomal: 3, 0
- Transport, Endoplasmic Reticular: 3, 0
- Fatty acid biosynthesis: Long chain omega-3 synthesis: 3, 0
- Cysteine Metabolism: 2, 1
- Pantothenate and CoA biosynthesis: 2, 1
- Citric Acid Cycle: 2, 4
- Glyoxylate Metabolism: 2, 1
- tRNA charging: 2, 2
- Transport, Vacuolar: 2, 1
- Membrane Lipid Metabolism: 2, 2
- Glycine and Serine Metabolism: 2, 0
- Fatty acid biosynthesis, mitochondria: 2, 0
- PHAs Metabolism: 2, 0
- Expanded DAG metabolism: 2, 0
- Cofactor and Prosthetic Group Metabolism: 2, 0
- Fatty acid degradation, peroxisome: 2, 0
- Cholesterol metabolism: 2, 0
- Tyrosine metabolism: 2, 0
- Purine metabolism: 2, 0
- N-Glycan biosynthesis: 2, 0
- Carotenoid biosynthesis: 2, 0
- Cofactor biosynthesis: Thiamine (B1): 2, 0
- Cell Wall/Membrane/Envelope Metabolism: 2, 0
- Fatty Acid Metabolism: 2, 0
- beta-Alanine metabolism: 1, 0
- Fatty Acid Degradation: 1, 0
- Lipids: 1, 1
- Other function: 1, 5
- Amino acids and related molecules: 1, 1
- Glutamate metabolism: 1, 1
- Glyoxylate and dicarboxylate metabolism: 1, 15
- Purine and Pyrimidine Biosynthesis: 1, 2
- Anaplerotic Reactions: 1, 1
- ORN transport: 1, 8
- TCA cycle: 1, 1
- Peptidoglycan Metabolism: 1, 0
- Tetrahydrobiopterin: 1, 1
- Thiamine metabolism: 1, 1
- Fatty acid degradation, mitochondria: 1, 0
- Hyaluronan metabolism: 1, 0
- Alginate biosynthesis: 1, 0
- Transport, Golgi Apparatus: 1, 0
- Keratan sulfate degradation: 1, 0
- Coenzyme B Biosynthesis: 1, 0
- Chondroitin sulfate degradation: 1, 0
- Other: 1, 0
- R Group Synthesis: 1, 0
- Starch and sucrose metabolism: 1, 0
- PEP-dependent transporter: 1, 0
- Oxidoreduction of electron transfer metabolites: 1, 0
- N-Glycan Degradation: 1, 0
- Vitamin B12 and protoheme metabolism: 1, 0
- Cysteine and methionine metabolism: 1, 0
- Methionine and cysteine metabolism: 1, 0
- Biosynthesis of steroids: 1, 0
- Lysine biosynthesis: 1, 0
- Transport, chloroplast: 1, 0
- Glycolysis / Gluconeogenesis;Alanine and aspartate metabolism;Glycine, serine and threonine metabolism: 1, 0
- Vitamin B6 metabolism: 1, 0
- Transport, Nuclear: 1, 0
- Aromatic Compounds Degradation, B Ketoadipate pathway: 1, 0
- Glycosphingolipid metabolism: 1, 0
- Transport, mitochondria: 1, 0
- Carbohydrates and related molecules: 1, 0
- Butanoate metabolism: 1, 0
- Nucleotide Metabolism: 1, 0
- Lysine metabolism: 1, 0
- Iron uptake and metabolism: 1, 0
- Aromatic Compounds Degradation, Toluene Pathway: 1, 0
- Selenoamino acid metabolism: 1, 0
- Transport, thylakoid lumen: 1, 0
- Arachidonic acid metabolism: 1, 0
- ANDROGEN AND ESTROGEN SYNTHESIS AND METABOLISM: 1, 0
- Amino Acid Metabolism: 1, 0
- Cell Envelope Biosynthesis, LPS Biosynthesis: 1, 0
- Photosynthesis/respiration: 1, 0
- Cell Envelope Biosynthesis, Lipid A Biosynthesis: 1, 0

Biomass reaction Autotrophic Biomass Ecuation: 0.000223 10-Formyltetrahydrofolate [cytosol] + 0.000223 5-Methyltetrahydrofolate [cytosol] + 0.000223 Adenosylcobalamin [cytosol] + 0.00026324 Alpha-Tocopherol [cytosol] + 0.004512 Calcium [cytosol] + 0.0034222 Beta-Carotene [cytosol] + 0.021191 Chlorophyll a [cytosol] + 0.020767 Digalactosyl-diacylglycerol(n-C16) [cytosol] + 0.0015338 Digalactosyl-diacylglycerol(n-C16 1) [cytosol] + 0.0003552 Digalactosyl-diacylglycerol(n-C18 0) [cytosol] + 0.00046418 Digalactosyl-diacylglycerol(n-C18 1) [cytosol] + 0.00046418 Digalactosyl-diacylglycerol(n-C18 1) [cytosol] + 0.0053017 Digalactosyl-diacylglycerol(n-C18 2) [cytosol] + 0.011532 Digalactosyl-diacylglycerol(n-C18 3) [cytosol] + 0.00015136 Digalactosyl-diacylglycerol(n-C18 3) [cytosol] + 0.00062563 Digalactosyl-diacylglycerol(n-C18 4) [cytosol] + 0.00022376 Delta-Tocopherol [cytosol] + 0.026402 DTTP C10H13N2O14P3 [cytosol] + 0.0025182 Echinenone [cytosol] + 0.006816 Iron (Fe3+) [cytosol] + 0.0016142 Gamma-Carotene [cytosol] + 0.000223 Reduced glutathione [cytosol] + 1.4478e-05 Gamma-Tocopherol [cytosol] + 0.000223 Heme A C49H55FeN4O6 [cytosol] + 0.000223 Heme O C49H56FeN4O5 [cytosol] + 0.1692 Potassium [cytosol] + 0.025228 Lipid A Disaccharide [cytosol] + 3.1267e-05 Malonyl CoA C24H33N7O19P3S [cytosol] + 0.030329 1,2-Diacyl-3-beta-D-galactosyl-sn-glycerol (n-C16) [cytosol] + 0.0017653 1,2-Diacyl-3-beta-D-galactosyl-sn-glycerol (n-C16 1) [cytosol] + 7.8137e-05 1,2-Diacyl-3-beta-D-galactosyl-sn-glycerol (n-C18 0) [cytosol] + 0.00072349 1,2-Diacyl-3-beta-D-galactosyl-sn-glycerol (n-C18 1) [cytosol] + 0.00072349 1,2-Diacyl-3-beta-D-galactosyl-sn-glycerol (n-C18 1) [cytosol] + 0.0096572 1,2-Diacyl-3-beta-D-galactosyl-sn-glycerol (n-C18 2) [cytosol] + 0.014397 1,2-Diacyl-3-beta-D-galactosyl-sn-glycerol (n-C18 3) [cytosol] + 7.2349e-05 1,2-Diacyl-3-beta-D-galactosyl-sn-glycerol (n-C18 3) [cytosol] + 0.00043409 1,2-Diacyl-3-beta-D-galactosyl-sn-glycerol (n-C18 4) [cytosol] + 0.0030293 Molybdate [cytosol] + 0.025228 Peptidoglycan subunit of Synechocystis sp. PCC8603 [compartment p] + 0.0079965 Phosphatidylglycerol (dihexadecanoyl, n-C16:0) [cytosol] + 0.00013632 Phosphatidylglycerol (dihexadec-9-enoyl, n-C16:1) [cytosol] + 0.00027416 Phosphatidylglycerol (dioctadecanoyl, n-C18:0) [cytosol] + 0.00051025 Phosphatidylglycerol (dioctadec-9-enoyl, n-C18 1) [cytosol] + 0.00051025 Phosphatidylglycerol (dioctadec-11-enoyl, n-C18:1) [cytosol] + 0.0051823 Phosphatidylglycerol (dioctadec-9-12-dienoyl, n-C18 2) [cytosol] + 1e-06 Phosphatidylglycerol (dioctadec-6-9-12-trienoyl, n-C18 3) [cytosol] + 0.0012947 Phosphatidylglycerol (dioctadec-9-12-15-trienoyl, n-C18 3) [cytosol] + 1e-06 Phosphatidylglycerol (dioctadec-6-9-12-15-tetraenoyl, n-C18 4) [cytosol] + 0.00022333 Protoheme C34H30FeN4O4 [cytosol] + 0.0016444 Phylloquinone [cytosol] + 0.00022333 Riboflavin C17H20N4O6 [cytosol] + 0.003787 Sulfate [cytosol] + 0.023887 Sulfoquinovosyldiacylglycerol (n-C16 0) [cytosol] + 0.0027596 Sulfoquinovosyldiacylglycerol (n-C16 1) [cytosol] + 0.00052434 Sulfoquinovosyldiacylglycerol (n-C18 0) [cytosol] + 0.0030684 Sulfoquinovosyldiacylglycerol (n-C18 1) [cytosol] + 0.0030684 Sulfoquinovosyldiacylglycerol (n-C18 1) [cytosol] + 0.0081564 Sulfoquinovosyldiacylglycerol (n-C18 2) [cytosol] + 0.00025246 Sulfoquinovosyldiacylglycerol (n-C18 3) [cytosol] + 0.00034956 Sulfoquinovosyldiacylglycerol (n-C18 3) [cytosol] + 1e-06 Sulfoquinovosyldiacylglycerol (n-C18 4) [cytosol] + 0.071297 L-Tryptophan [cytosol] + 0.0029056 Zeaxanthin [cytosol] + 0.003008 Zinc [cytosol] + 0.000279 Acetyl-CoA [cytosol] + 0.39075 L-Alanine [cytosol] + 0.000223 S-Adenosyl-L-methionine [cytosol] + 0.23195 L-Arginine [cytosol] + 0.18658 L-Asparagine [cytosol] + 0.23149 L-Aspartate [cytosol] + 53.4862 ATP [cytosol] + 1.4478e-05 Beta-Tocopherol [cytosol] + 0.000223 Chorismate [cytosol] + 0.0001675 Coenzyme A [cytosol] + 0.0030293 Co2+ [cytosol] + 0.1241 CTP [cytosol] + 0.003008 Cu2+ [cytosol] + 0.045834 L-Cysteine [cytosol] + 0.026311 dATP [cytosol] + 0.024022 dCTP [cytosol] + 0.024092 dGTP [cytosol] + 0.0002233 FAD [cytosol] + 0.006816 Fe2+ [cytosol] + 0.25602 L-Glutamine [cytosol] + 0.27871 L-Glutamate [cytosol] + 0.33982 Glycine [cytosol] + 0.21031 Glycogen C6H10O5 [cytosol] + 0.13259 GTP [cytosol] + 48.7499 H2O [cytosol] + 0.085649 L-Histidine [cytosol] + 0.28889 L-Isoleucine [cytosol] + 0.52501 L-Leucine [cytosol] + 0.1926 L-Lysine [cytosol] + 0.090279 L-Methionine [cytosol] + 0.0075733 Mg [cytosol] + 0.0002233 5,10-Methylenetetrahydrofolate [cytosol] + 0.003029 Mn2+ [cytosol] + 0.003787 Sodium [cytosol] + 0.0017867 Nicotinamide adenine dinucleotide [cytosol] + 4.4667e-05 Nicotinamide adenine dinucleotide - reduced [cytosol] + 0.00011167 Nicotinamide adenine dinucleotide phosphate [cytosol] + 0.000335 Nicotinamide adenine dinucleotide phosphate - reduced [cytosol] + 0.01136 Ammonium [cytosol] + 0.18473 L-Phenylalanine [cytosol] + 0.23611 L-Proline [cytosol] + 0.03327 Putrescine [cytosol] + 0.26713 L-Serine [cytosol] + 0.0067443 Spermidine [cytosol] + 9.8267e-05 Succinyl-CoA [cytosol] + 0.00022333 5,6,7,8-Tetrahydrofolate [cytosol] + 0.25278 L-Threonine [cytosol] + 0.13426 L-Tyrosine [cytosol] + 5.353e-05 Undecaprenyl diphosphate [cytosol] + 0.13735 UTP [cytosol] + 0.31019 L-Valine [cytosol] => 53.35 ADP [cytosol] + 53.35 H+ [cytosol] + 53.3462 Phosphate [cytosol] + 0.63107 Diphosphate [cytosol]

Biomass reaction Biomass maintenance reaction without replication, transcription, and translation precursors: 0.020401 Chsterol c + 0.011658 Cardiolipin (homo sapiens) + 0.023315 Phosphatidylinositol (homo sapiens) + 0.055374 Phosphatidylethanolamine (homo sapiens) + 0.002914 Phosphatidylglycerol (homo sapiens) + 0.005829 Phosphatidylserine (homo sapiens) + 0.017486 Sphingomyelin (homo sapiens) + 20.7045 ATP + 0.27519 D-Glucose 6-phosphate + 20.6508 H2O + 0.15446 Phosphatidylcholine (homo sapiens) => 20.6508 ADP + 20.6508 H+ + 20.6508 Phosphate